Glyoxylate and dicarboxylate metabolism - Salmonella enterica subsp. enterica serovar Gallinarum/pullorum CDC1983-67
KEGG pathway sega00630
Organism: Salmonella enterica subsp. enterica serovar Gallinarum/pullorum CDC1983-67 (Prokaryotes > Bacteria > Enterobacteria > Salmonella)
Projected from a reference pathway through KEGG orthologs, so not all of it need apply to this organism.
Class: Metabolism > Carbohydrate metabolism

Glyoxylate cycle (module M00012, complete in this genome):
1) Acetyl-CoA + Oxaloacetate <=> Citrate. Citrate + CoA <=> Acetyl-CoA + H2O + Oxaloacetate (R00351, EC 2.3.3.1, 2.3.3.5). Catalysed by citrate synthase: gltA (SPUCDC_2230); 2-methylcitrate synthase: prpC (SPUCDC_2590).
2) Citrate <=> cis-Aconitate. Citrate <=> cis-Aconitate + H2O (R01325, EC 4.2.1.3). Catalysed by aconitate hydratase 2 / 2-methylisocitrate dehydratase: acnB (SPUCDC_0171); aconitate hydratase A / 2-methylisocitrate dehydratase: acnA (SPUCDC_1523).
3) cis-Aconitate <=> Isocitrate. Isocitrate <=> cis-Aconitate + H2O (R01900, EC 4.2.1.3). Catalysed by aconitate hydratase 2 / 2-methylisocitrate dehydratase: acnB; aconitate hydratase A / 2-methylisocitrate dehydratase: acnA.
4) Isocitrate => Glyoxylate. Isocitrate <=> Succinate + Glyoxylate (R00479, EC 4.1.3.1). Catalysed by isocitrate/methylisocitrate lyase: aceA (SPUCDC_4175).
5) Acetyl-CoA + Glyoxylate <=> (S)-Malate. (S)-Malate + CoA <=> Acetyl-CoA + H2O + Glyoxylate (R00472, EC 2.3.3.9). Catalysed by malate synthase: aceB (SPUCDC_4174).
6) (S)-Malate <=> Oxaloacetate. (S)-Malate + NAD+ <=> Oxaloacetate + NADH + H+ (R00342, EC 1.1.1.37). Catalysed by malate dehydrogenase: mdh (SPUCDC_3355).

Further reactions:
Acetyl-CoA => Acetoacetyl-CoA. 2 Acetyl-CoA <=> CoA + Acetoacetyl-CoA (R00238, EC 2.3.1.9). Catalysed by acetyl-CoA C-acetyltransferase: yqeF (SPUCDC_3018).
2-Phosphoglycolate => Glycolate. 2-Phosphoglycolate + H2O <=> Glycolate + Orthophosphate (R01334, EC 3.1.3.18). Catalysed by phosphoglycolate phosphatase: gph (SPUCDC_4085).
Hydrogen peroxide => Oxygen. 2 Hydrogen peroxide <=> Oxygen + 2 H2O (R00009, EC 1.11.1.6). Catalysed by catalase: katE (SPUCDC_1135).
Glycine => L-Serine. 5,10-Methylenetetrahydrofolate + Glycine + H2O <=> Tetrahydrofolate + L-Serine (R00945, EC 2.1.2.1). Catalysed by glycine hydroxymethyltransferase: glyA (SPUCDC_0320), SPUCDC_3540.
Hydroxypyruvate => D-Glycerate. D-Glycerate + NAD+ <=> Hydroxypyruvate + NADH + H+ (R01388, EC 1.1.1.81). Catalysed by glyoxylate/hydroxypyruvate/2-ketogluconate reductase: yiaE (SPUCDC_3907); glyoxylate/hydroxypyruvate reductase: ycdW (SPUCDC_0933).
Hydroxypyruvate => D-Glycerate. D-Glycerate + NADP+ <=> Hydroxypyruvate + NADPH + H+ (R01392, EC 1.1.1.79, 1.1.1.81). Catalysed by glyoxylate/hydroxypyruvate/2-ketogluconate reductase: yiaE; glyoxylate/hydroxypyruvate reductase: ycdW.
Glycine => Ammonia. Glycine + Tetrahydrofolate + NAD+ <=> 5,10-Methylenetetrahydrofolate + Ammonia + CO2 + NADH + H+ (R01221, EC 1.4.1.27). Catalysed by glycine cleavage system P protein (glycine dehydrogenase): gcvP (SPUCDC_3039); dihydrolipoyl dehydrogenase: lpdA (SPUCDC_0166); glycine cleavage system T protein (aminomethyltransferase): gcvT (SPUCDC_3041); glycine cleavage system H protein: gcvH (SPUCDC_3040).
Glyoxylate => 2-Hydroxy-3-oxopropanoate. 2 Glyoxylate <=> 2-Hydroxy-3-oxopropanoate + CO2 (R00013, EC 4.1.1.47). Catalysed by tartronate-semialdehyde synthase: gcl (SPUCDC_2428).
Formate <=> CO2. Formate + NAD+ <=> H+ + CO2 + NADH (R00519, EC 1.17.1.9). Catalysed by formate dehydrogenase iron-sulfur subunit: fdoH (SPUCDC_3619); formate dehydrogenase subunit gamma: fdoI (SPUCDC_3620).
Glycolate <=> Glyoxylate. Glycolate + NADP+ <=> Glyoxylate + NADPH + H+ (R00465, EC 1.1.1.79). Catalysed by glyoxylate/hydroxypyruvate/2-ketogluconate reductase: yiaE; glyoxylate/hydroxypyruvate reductase: ycdW.
L-Glutamate => L-Glutamine. ATP + L-Glutamate + Ammonia <=> ADP + Orthophosphate + L-Glutamine (R00253, EC 6.3.1.2). Catalysed by glutamine synthetase: glnA (SPUCDC_3650).
Hydroxypyruvate <=> 2-Hydroxy-3-oxopropanoate (R01394, EC 5.3.1.22). Catalysed by hydroxypyruvate isomerase: gip (SPUCDC_2427).
D-Glycerate <=> 2-Hydroxy-3-oxopropanoate. D-Glycerate + NAD+ <=> 2-Hydroxy-3-oxopropanoate + NADH + H+ (R01745, EC 1.1.1.60). Catalysed by 2-hydroxy-3-oxopropionate reductase: garR (SPUCDC_3247), glxR (SPUCDC_2426).
D-Glycerate <=> 2-Hydroxy-3-oxopropanoate. D-Glycerate + NADP+ <=> 2-Hydroxy-3-oxopropanoate + NADPH + H+ (R01747, EC 1.1.1.60). Catalysed by 2-hydroxy-3-oxopropionate reductase: garR, glxR.
D-Glycerate => 2-Phospho-D-glycerate. D-Glycerate + ATP <=> 2-Phospho-D-glycerate + ADP (R08572, EC 2.7.1.165). Catalysed by glycerate 2-kinase: glxK (SPUCDC_2421), garK (SPUCDC_3246), SPUCDC_0388, SPUCDC_2953.
Acetate => Acetyl-CoA. ATP + Acetate + CoA <=> AMP + Diphosphate + Acetyl-CoA (R00235, EC 6.2.1.1). Catalysed by acetyl-CoA synthetase: acs (SPUCDC_4253).
(R,R)-Tartaric acid <=> Oxaloacetate. (R,R)-Tartaric acid <=> Oxaloacetate + H2O (R00339, EC 4.2.1.32). Catalysed by L(+)-tartrate dehydratase alpha subunit: SPUCDC_3351; L(+)-tartrate dehydratase beta subunit: SPUCDC_3350.
4-Hydroxy-2-oxoglutarate <=> Pyruvate + Glyoxylate (R00470, EC 4.1.3.42). Catalysed by 2-dehydro-3-deoxyphosphogluconate aldolase / (4S)-4-hydroxy-2-oxoglutarate aldolase: eda (SPUCDC_1754).
N-Formylderivatives => Formate. 10-Formyltetrahydrofolate + H2O <=> Formate + Tetrahydrofolate (R00944, EC 3.5.1.10). Catalysed by formyltetrahydrofolate deformylase: purU (SPUCDC_1570).
Ethylene glycol <=> Glycolaldehyde. Ethylene glycol + NAD+ <=> Glycolaldehyde + NADH + H+ (R01781, EC 1.1.1.77). Catalysed by lactaldehyde reductase: fucO (SPUCDC_2968).

Compounds on the reference map, across all species:
Oxygen; CO2; Ammonia; Pyruvate; Acetyl-CoA; L-Glutamate; 2-Oxoglutarate; Hydrogen peroxide; Acetate; Oxaloacetate; Glycine; Succinate; Glyoxylate; Formate; L-Glutamine; L-Serine; Succinyl-CoA; Propanoyl-CoA; Glycerone phosphate; Butanoyl-CoA; (S)-Malate; Citrate; Glycolate; Hydroxypyruvate; 3-Phospho-D-glycerate; Oxalate; D-Glycerate; Glycolaldehyde; Isocitrate; Oxalyl-CoA; Acetoacetyl-CoA; cis-Aconitate; meso-Tartaric acid; 2-Phospho-D-glycerate; (S)-Methylmalonyl-CoA; Formyl-CoA; Crotonoyl-CoA; Pentanoyl-CoA; (R,R)-Tartaric acid; Dihydroxyfumarate; 2-Phosphoglycolate; 4-Hydroxy-2-oxoglutarate; 2-Hydroxy-3-oxopropanoate; D-Ribulose 1,5-bisphosphate; (R)-Methylmalonyl-CoA; Ethylene glycol; Mesaconate; 3-Ethylmalate; 3-Oxalomalate; 3-Propylmalate; Formyl phosphate; 2-Hydroxy-3-oxoadipate; 2-Hydroxy-3-oxosuccinate; trans-2,3-Epoxysuccinate; (R)-3-Hydroxybutanoyl-CoA; L-threo-3-Methylaspartate; L-Malyl-CoA; L-erythro-3-Methylmalyl-CoA; 2-Methylfumaryl-CoA; N-Formylderivatives; (2S)-Ethylmalonyl-CoA; (2S)-Methylsuccinyl-CoA; (2R)-Ethylmalonyl-CoA; D-Ribulose 1-phosphate

Modules complete in this genome:
Glyoxylate cycle (M00012)
Glycine cleavage system (M00621)

Related pathways:
Glycolysis / Gluconeogenesis; Citrate cycle (TCA cycle); Pentose phosphate pathway; Ascorbate and aldarate metabolism; Fatty acid degradation; Purine metabolism; Alanine, aspartate and glutamate metabolism; Glycine, serine and threonine metabolism; Pyruvate metabolism; Carbon fixation by Calvin cycle; Vitamin B6 metabolism; Nitrogen metabolism
